SRR9275104.asm1 (Gibbons-Lab/2021_microbiome_course_data): Thiamine metabolism
Organism: an organism or community that the file does not name
4 reactions and 3 genes.
The model file names no subsystems; reactions are grouped by the subsystem or pathway that their identifiers have in BiGG, VMH, KEGG or MetaCyc, so a group may be only a fragment of its pathway.

- H2O + Thiamin monophosphate => Phosphate + Thiamin in the cytosol. Thiamin phosphatase (EC 3.1.3.2), no gene assigned.
- ATP + Thiamin => AMP + H+ + Thiamine diphosphate in the cytosol. Thiamine diphosphokinase (EC 2.7.6.2), encoded by k141_46_134.
- H2O + Thiamin => 4-Amino-5-hydroxymethyl-2-methylpyrimidine + 4-Methyl-5-(2-hydroxyethyl)-thiazole + H+ in the cytosol. Thiaminase (EC 3.5.99.2), encoded by k141_54_183.
- L-Cysteine + 1-deoxy-D-xylulose + Oxidized ferredoxin + L-Tyrosine => 4-Hydroxy-benzyl alcohol + 4-Methyl-5-(2-hydroxyethyl)-thiazole + CO2 + Reduced ferredoxin + H2O + 2 H+ + Ammonium + Pyruvate in the cytosol. Thiazole synthesis from xylulose, encoded by k141_0_123.